AMINOSUGAR METABOLISM in an organism or community that the file does not name
Subsystem of AUG15_reduced_model_CF_ZeLa_P2_Bio145 (LewisLabUCSD/iCHO3K), a genome-scale metabolic model of an organism or community that the file does not name. It holds 21 reactions and 18 genes.

1. N-acetylgalactosamine kinase, EC 2.7.1.157, 2.7.1.162
   atp c10h12n5o13p3 + n-acetyl-d-galactosamine -> H+ + adp c10h12n5o10p2 + n-acetyl-d-galactosamine 1-phosphate  (cytosol)
   Genes: Galk2

2. UDP-N-acetylgalactosamine diphosphorylase, EC 2.7.7.83
   H+ + Uridine 5'-triphosphate + n-acetyl-d-galactosamine 1-phosphate -> diphosphate + udp-n-acetyl-d-galactosamine  (cytosol)
   Genes: Uap1 or Uap1l1

3. UDP-N-acetylglucosamine 4-epimerase, EC 5.1.3.2, 5.1.3.7
   udp-n-acetyl-d-glucosamine <-> udp-n-acetyl-d-galactosamine  (cytosol)
   Genes: Gale or LOC100759306

4. N-acetylgalactosamine kinase (ITP)
   itp c10h11n4o14p3 + n-acetyl-d-galactosamine -> H+ + idp c10h11n4o11p2 + n-acetyl-d-galactosamine 1-phosphate  (cytosol)
   Genes: Galk2

5. N-acetylglucosamine kinase, EC 2.7.1.59
   atp c10h12n5o13p3 + n-acetyl-d-glucosamine -> H+ + adp c10h12n5o10p2 + n-acetyl-d-glucosamine 6-phosphate  (cytosol)
   Genes: Nagk

6. phosphoacetylglucosamine mutase, EC 5.4.2.3
   n-acetyl-d-glucosamine 6-phosphate <-> n-acetyl-d-glucosamine 1-phosphate  (cytosol)
   Genes: Pgm3

7. UDP-N-acetylglucosamine diphosphorylase, EC 2.7.7.23
   H+ + Uridine 5'-triphosphate + n-acetyl-d-glucosamine 1-phosphate -> diphosphate + udp-n-acetyl-d-glucosamine  (cytosol)
   Genes: Uap1 or Uap1l1

8. UDP-N-acetyl-D-glucosamine 2-epimerase (Hydrolysis)
   h2o + udp-n-acetyl-d-glucosamine -> H+ + udp c9h11n2o12p2 + n-acetyl-d-mannosamine  (cytosol)
   Genes: Gne

9. N-acetyl-D-mannosamine kinase, EC 2.7.1.60
   atp c10h12n5o13p3 + n-acetyl-d-mannosamine -> H+ + adp c10h12n5o10p2 + n-acetyl-d-mannosamine 6-phosphate  (cytosol)
   Genes: Gne or Nagk

10. N-Acetylneuraminate 9-phosphate pyruvate-lyase (pyruvate-phosphorylating), EC 2.5.1.57
   h2o + phosphoenolpyruvate + n-acetyl-d-mannosamine 6-phosphate -> phosphate + n-acetylneuraminate 9-phosphate  (cytosol)
   Genes: Nans

11. N-Acetylneuraminate 9-phosphate phosphohydrolase, EC 3.1.3.29
   h2o + n-acetylneuraminate 9-phosphate -> phosphate + n-acetylneuraminate  (cytosol)
   Genes: Nanp

12. CMP sialic acid synthase
   ctp c9h12n3o14p3 + n-acetylneuraminate -> diphosphate + cmp-n-acetylneuraminate  (cytosol)
   Genes: Cmas

13. N-acetylglucosamine-6-phosphate deacetylase, EC 3.5.1.25
   h2o + n-acetyl-d-glucosamine 6-phosphate -> acetate + d-glucosamine 6-phosphate  (cytosol)
   Genes: Amdhd2

14. N-acetylglucosamine-6-phosphate synthase
   acetyl-coa + d-glucosamine 6-phosphate -> H+ + CoA + n-acetyl-d-glucosamine 6-phosphate  (cytosol)
   Genes: Gnpnat1

15. glucosamine-6-phosphate deaminase, EC 3.5.99.6
   h2o + d-glucosamine 6-phosphate -> ammonium + d-fructose 6-phosphate  (cytosol)
   Genes: Gnpda2 or Gnpda1

16. glutamine-fructose-6-phosphate transaminase, EC 2.6.1.16
   l-glutamine + d-fructose 6-phosphate -> l-glutamate(1-) + d-glucosamine 6-phosphate  (cytosol)
   Genes: Gfpt2

17. N-Acetylneuraminate 9-phosphate pyruvate-lyase (pyruvate-phosphorylating)
   h2o + phosphoenolpyruvate + d-mannose 6-phosphate -> phosphate + 2-keto-3-deoxy-d-glycero-d-galactononic acid 9-phosphate  (cytosol)
   Genes: Nans

18. 2-keto-3deoxy-D-glycero-D-galactononic acid phosphohydrolase
   h2o + 2-keto-3-deoxy-d-glycero-d-galactononic acid 9-phosphate -> phosphate + 2-keto-3-deoxy-d-glycero-d-galactononic acid  (cytosol)

19. CMP sialic acid synthase, nuclear, EC 2.7.7.43
   n-acetylneuraminate + ctp c9h12n3o14p3 -> diphosphate + cmp-n-acetylneuraminate  (nucleus)
   Genes: Cmas

20. UDP-D-Glucuronate Carboxy-Lyase (UDP-D-Xylose-Forming)
   H+ + udp-d-glucuronate -> co2 + udp-d-xylose  (endoplasmic reticulum)
   Genes: Uxs1

21. GDP-L-fucose:NADP+ 4-oxidoreductase (3,5-epimerizing) Fructose and mannose metabolism EC:1.1.1.271
   H+ + NADH + gdp-4-dehydro-6-deoxy-d-mannose -> NAD+ + gdp-l-fucose  (cytosol)
   Genes: Gfus